One subsystem of Path2Models BMID000000141791, a genome-scale metabolic model of Burkholderia ambifaria (strain ATCC BAA-244 / AMMD): 5 reactions and 7 genes.
The model assigns no subsystems; reactions are grouped by the KEGG pathway of their KEGG reaction, so a group may be only a fragment of its pathway. Arrows are two-way because the pipeline did not curate directions.

1. 3-methylcrotonyl-CoA:acetyl-CoA C-acyltransferase, EC 2.3.1.16
   CoA + 5-methyl-3-oxo-4-hexenoyl-CoA <-> acetyl-CoA(4-) + 3-methylbut-2-enoyl-CoA  (intracellular)
   Genes: Bamb_2771
   KEGG R08095

2. 7-methyl-3-oxo-6-octenoyl-CoA:acetyl-CoA C-acyltransferase, EC 2.3.1.-, 2.3.1.16
   CoA + 7-methyl-3-oxooct-6-enoyl-CoA OK <-> acetyl-CoA(4-) + 5-methylhex-4-enoyl-CoA  (intracellular)
   Genes: Bamb_2771
   KEGG R08091

3. 3-hydroxy-5-methylhex-4-enoyl-CoA hydro-lyase, EC 4.2.1.-, 4.2.1.17
   H2O + (2E)-5-methylhexa-2,4-dienoyl-CoA <-> 3-hydroxy-5-methylhex-4-enoyl-CoA  (intracellular)
   Genes: Bamb_0449 or Bamb_2960
   KEGG R08093

4. 3-hydroxy-3-(4-methylpent-3-en-1-yl)glutaryl-CoA acetate-lyase (7-methyl-3-oxooct-6-enoyl-CoA-forming), EC 4.1.3.26, 4.1.3.4
   4 H(+) + acetate + 7-methyl-3-oxooct-6-enoyl-CoA OK <-> 4 H(+) + 3-hydroxy-3-(4-methylpent-3-en-1-yl)glutaryl-CoA(5-)  (intracellular)
   Genes: Bamb_1600 or Bamb_3007 or Bamb_4807 or Bamb_6280
   KEGG R08090

5. R08099
   geranial <-> neral  (intracellular)
   KEGG R08099

Subsystem: Geraniol degradation